A KEGG organism pathway
Organism: Mucilaginibacter sp. 21P (Prokaryotes > Bacteria > Bacteroidota > Mucilaginibacter)
The steps and any description are KEGG's general ones. This genome's genes are matched to them by orthology.
Only part of this genome's gene assignments is listed here.

Reactions
  D-Tagatose 6-phosphate <=> D-Tagatose 1,6-bisphosphate. D-Tagatose 6-phosphate + ATP <=> D-Tagatose 1,6-bisphosphate + ADP (R03236, EC 2.7.1.11). Catalysed by 6-phosphofructokinase 1: pfkA (INP83_03880), pfkA (INP83_18465).
  D-Tagatose 6-phosphate <=> D-Tagatose 1,6-bisphosphate. CTP + D-Tagatose 6-phosphate <=> CDP + D-Tagatose 1,6-bisphosphate (R03237, EC 2.7.1.11). Catalysed by 6-phosphofructokinase 1: pfkA.
  D-Tagatose 6-phosphate <=> D-Tagatose 1,6-bisphosphate. UTP + D-Tagatose 6-phosphate <=> UDP + D-Tagatose 1,6-bisphosphate (R03238, EC 2.7.1.11). Catalysed by 6-phosphofructokinase 1: pfkA.
  D-Tagatose 6-phosphate <=> D-Tagatose 1,6-bisphosphate. ITP + D-Tagatose 6-phosphate <=> IDP + D-Tagatose 1,6-bisphosphate (R03239, EC 2.7.1.11). Catalysed by 6-phosphofructokinase 1: pfkA.
  D-Galactose <=> D-Tagatose (R13545, EC 5.3.1.4). Catalysed by L-arabinose isomerase: araA (INP83_18765).

This pathway is Galactose metabolism - Mucilaginibacter sp. 21P.
KEGG pathway mug00052
Class: Metabolism > Carbohydrate metabolism
